Transport in an organism or community that the file does not name (part 2 of 3)
Subsystem of S43_minglc_871_04-11-2021 (andreas-wagner-uzh/community-assembly-2022), a genome-scale metabolic model of an organism or community that the file does not name. It holds 775 reactions.
The model file names no subsystems; reactions are grouped by the subsystem or pathway that their identifiers have in BiGG, VMH, KEGG or MetaCyc, so a group may be only a fragment of its pathway.

269. ijo1366_T_ECOLI_1744_FECRMtonex
   H+ [periplasm] + fecrm [extracellular space] => H+ [cytosol] + fecrm [periplasm]

270. ijo1366_T_ECOLI_1556_FECRMabcpp
   H2O [cytosol] + ATP [cytosol] + fecrm [periplasm] => ADP [cytosol] + Phosphate [cytosol] + H+ [cytosol] + fecrm [cytosol]

271. ijo1366_T_ECOLI_1505_ARBTNtpp
   H+ [periplasm] + Aerobactin minus Fe3 [cytosol] => H+ [cytosol] + arbtn [periplasm]

272. ijo1366_T_ECOLI_1506_ARBTNtex
   H+ [periplasm] + arbtn [periplasm] => H+ [cytosol] + arbtn [extracellular space]

273. ijo1366_T_ECOLI_1769_G3PEtex
   g3pe [extracellular space] <=> Glycerophosphoethanolamine [periplasm]

274. ijo1366_T_ECOLI_1560_G3PEabcpp
   H2O [cytosol] + ATP [cytosol] + Glycerophosphoethanolamine [periplasm] => ADP [cytosol] + Phosphate [cytosol] + H+ [cytosol] + g3pe [cytosol]

275. ijo1366_T_ECOLI_2012_PPTtex
   ppt [extracellular space] <=> ppt [periplasm]

276. ijo1366_T_ECOLI_2073_XYLUtex
   xylu-L [extracellular space] <=> xylu-L [periplasm]

277. ijo1366_T_ECOLI_1895_XYLUt2pp
   H+ [periplasm] + xylu-L [periplasm] => H+ [cytosol] + xylu-L [cytosol]

278. ijo1366_T_ECOLI_1754_FRUtex
   fru [extracellular space] <=> fru [periplasm]

279. ijo1366_T_ECOLI_1755_FRUptspp
   Phosphoenolpyruvate [cytosol] + fru [periplasm] => Pyruvate [cytosol] + f1p [cytosol]

280. ijo1366_T_ECOLI_1756_FRUpts2pp
   Phosphoenolpyruvate [cytosol] + fru [periplasm] => Pyruvate [cytosol] + D-fructose-6-phosphate [cytosol]

281. ijo1366_T_ECOLI_1721_FEENTERtpp
   H+ [periplasm] + Enterochelin [cytosol] => H+ [cytosol] + enter [periplasm]

282. ijo1366_T_ECOLI_1722_FEENTERtex
   H+ [periplasm] + enter [periplasm] => H+ [cytosol] + enter [extracellular space]

283. ijo1366_T_ECOLI_1621_PGP160abcpp
   H2O [cytosol] + ATP [cytosol] + Phosphatidylglycerophosphate (dihexadecanoyl, n-C16:0) [cytosol] => ADP [cytosol] + Phosphate [cytosol] + H+ [cytosol] + pgp160 [periplasm]

284. ijo1366_T_ECOLI_1897_H2tex
   h2 [extracellular space] <=> h2 [periplasm]

285. ijo1366_T_ECOLI_1898_H2tpp
   h2 [periplasm] <=> H2 [cytosol]

286. ijo1366_ECOLI_1421_HYD3pp_nottransport
   2 H+ [cytosol] + H2 [cytosol] + 2dmmq8 [cytosol] => 2-Demethylmenaquinol 8 [cytosol] + 2 H+ [periplasm]

287. ijo1366_ECOLI_1424_TMAOR2pp_nottransport
   2-Demethylmenaquinol 8 [cytosol] + H+ [periplasm] + tmao [periplasm] => H2O [periplasm] + tma [periplasm] + 2dmmq8 [cytosol]

288. ijo1366_ECOLI_1422_NADH18pp_nottransport
   NADH [cytosol] + 4 H+ [cytosol] + 2dmmq8 [cytosol] => 2-Demethylmenaquinol 8 [cytosol] + NAD [cytosol] + 3 H+ [periplasm]

289. ijo1366_ECOLI_1423_DMSOR2pp_nottransport
   2-Demethylmenaquinol 8 [cytosol] + DMSO [periplasm] => H2O [periplasm] + Methyl sulfide [periplasm] + 2dmmq8 [cytosol]

290. ijo1366_T_ECOLI_1986_NO3tex
   no3 [extracellular space] <=> Nitrate [periplasm]

291. ijo1366_T_ECOLI_2041_THYMtex
   thym [extracellular space] <=> thym [periplasm]

292. ijo1366_ECOLI_1580_LIPAabcpp_nottransport
   H2O [cytosol] + ATP [cytosol] + lipa [cytosol] => ADP [cytosol] + Phosphate [cytosol] + H+ [cytosol] + lipa [periplasm]

293. ECOLI_1932_LIPAtex_nottransport
   lipa [periplasm] => lipa [extracellular space]

294. Lipid A transport via ABC system (periplasm to extracellular)
   H2O [cytosol] + ATP [cytosol] + lipa [periplasm] => ADP [cytosol] + Phosphate [cytosol] + H+ [cytosol] + lipa [extracellular space]

295. ijo1366_T_ECOLI_1728_F6Ptex
   f6p [extracellular space] <=> f6p [periplasm]

296. ijo1366_T_ECOLI_1729_F6Pt6_2pp
   2 Phosphate [cytosol] + f6p [periplasm] => 2 Phosphate [periplasm] + D-fructose-6-phosphate [cytosol]

297. ijo1366_T_ECOLI_1609_PE180abcpp
   H2O [cytosol] + ATP [cytosol] + Phosphatidylethanolamine (dioctadecanoyl, n-C18:0) [cytosol] => ADP [cytosol] + Phosphate [cytosol] + H+ [cytosol] + pe180 [periplasm]

298. ijo1366_ECOLI_1474_ATPS4rpp_nottransport
   ADP [cytosol] + Phosphate [cytosol] + 4 H+ [periplasm] <=> H2O [cytosol] + ATP [cytosol] + 3 H+ [cytosol]

299. ijo1366_T_ECOLI_1914_ILEtex
   ile-L [extracellular space] <=> ile-L [periplasm]

300. ijo1366_T_ECOLI_1844_ILEt2rpp
   H+ [periplasm] + ile-L [periplasm] <=> H+ [cytosol] + L-Isoleucine [cytosol]

301. ijo1366_T_ECOLI_1574_ILEabcpp
   H2O [cytosol] + ATP [cytosol] + ile-L [periplasm] => ADP [cytosol] + Phosphate [cytosol] + H+ [cytosol] + L-Isoleucine [cytosol]

302. ijo1366_T_ECOLI_1954_MG2tex
   mg2 [extracellular space] <=> mg2 [periplasm]

303. ijo1366_T_ECOLI_1362_MG2t3_2pp
   2 H+ [cytosol] + mg2 [periplasm] <=> 2 H+ [periplasm] + Mg [cytosol]

304. ijo1366_T_ECOLI_1955_MG2tpp
   mg2 [periplasm] => Mg [cytosol]

305. ijo1366_T_ECOLI_1591_MG2uabcpp
   H2O [cytosol] + ATP [cytosol] + mg2 [periplasm] => ADP [cytosol] + Phosphate [cytosol] + H+ [cytosol] + Mg [cytosol]

306. ijo1366_T_ECOLI_1654_CGLYtex
   cgly [extracellular space] <=> cgly [periplasm]

307. ijo1366_T_ECOLI_1527_CGLYabcpp
   H2O [cytosol] + ATP [cytosol] + cgly [periplasm] => ADP [cytosol] + Phosphate [cytosol] + H+ [cytosol] + cgly [cytosol]

308. ijo1366_T_ECOLI_1916_INDOLEtex
   indole [extracellular space] <=> indole [periplasm]

309. ijo1366_T_ECOLI_1845_INDOLEt2rpp
   H+ [periplasm] + indole [periplasm] <=> H+ [cytosol] + indole [cytosol]

310. ijo1366_T_ECOLI_1837_INDOLEt2pp
   H+ [cytosol] + indole [cytosol] => H+ [periplasm] + indole [periplasm]

311. ijo1366_T_ECOLI_1469_ADNtex
   adn [extracellular space] <=> adn [periplasm]

312. ijo1366_T_ECOLI_1471_ADNt2rpp
   H+ [periplasm] + adn [periplasm] <=> H+ [cytosol] + adn [cytosol]

313. ijo1366_T_ECOLI_1470_ADNt2pp
   H+ [periplasm] + adn [periplasm] => H+ [cytosol] + adn [cytosol]

314. ijo1366_T_ECOLI_1384_12DGR160tipp
   12dgr160 [periplasm] => 1,2-Diacyl-sn-glycerol (dihexadecanoyl, n-C16:0) [cytosol]

315. ijo1366_T_ECOLI_1991_O2tpp
   O2 [periplasm] <=> O2 [cytosol]

316. ijo1366_T_ECOLI_1966_N2Otex
   n2o [extracellular space] <=> n2o [periplasm]

317. ijo1366_T_ECOLI_1967_N2Otpp
   n2o [periplasm] <=> n2o [cytosol]

318. ijo1366_T_ECOLI_1934_LYXtex
   lyx-L [extracellular space] <=> lyx-L [periplasm]

319. ijo1366_T_ECOLI_1857_LYXt2pp
   H+ [periplasm] + lyx-L [periplasm] => H+ [cytosol] + lyx-L [cytosol]

320. ijo1366_T_ECOLI_1435_HCINNMtex
   3hcinnm [extracellular space] <=> 3hcinnm [periplasm]

321. ijo1366_T_ECOLI_1436_HCINNMt2rpp
   3hcinnm [periplasm] + H+ [periplasm] <=> 3-hydroxycinnamic acid [cytosol] + H+ [cytosol]

322. ijo1366_T_ECOLI_1466_ACSERtex
   acser [extracellular space] <=> acser [periplasm]

323. ijo1366_T_ECOLI_1443_4HOXPACDtex
   4hoxpacd [extracellular space] <=> 4hoxpacd [periplasm]

324. ijo1366_T_ECOLI_1429_2AGPA141tipp
   2tdec7eg3p [periplasm] => 2-tetradec-7-enoyl-sn-glycerol 3-phosphate [cytosol]

325. ijo1366_T_ECOLI_1417_2AGPG181tipp
   2agpg181 [periplasm] => 2-Acyl-sn-glycero-3-phosphoglycerol (n-C18:1) [cytosol]

326. ijo1366_T_ECOLI_1660_CMPtex
   cmp [extracellular space] <=> cmp [periplasm]

327. ijo1366_T_ECOLI_2026_SO2tex
   so2 [extracellular space] <=> so2 [periplasm]

328. ijo1366_T_ECOLI_2027_SO2tpp
   so2 [periplasm] <=> so2 [cytosol]

329. ijo1366_T_ECOLI_2040_THRPtex
   thrp [extracellular space] <=> thrp [periplasm]

330. ijo1366_T_ECOLI_1759_FRUURtex
   fruur [extracellular space] <=> fruur [periplasm]

331. ijo1366_T_ECOLI_1760_FRUURt2rpp
   H+ [periplasm] + fruur [periplasm] <=> H+ [cytosol] + fruur [cytosol]

332. ijo1366_T_ECOLI_2053_TYRPtex
   tyrp [extracellular space] <=> tyrp [periplasm]

333. ijo1366_T_ECOLI_1599_PA141abcpp
   H2O [cytosol] + ATP [cytosol] + 1,2-ditetradec-7-enoyl-sn-glycerol 3-phosphate [cytosol] => ADP [cytosol] + Phosphate [cytosol] + H+ [cytosol] + pa141 [periplasm]

334. ijo1366_T_ECOLI_2035_TARTRtex
   tartr-L [extracellular space] <=> tartr-L [periplasm]

335. ijo1366_T_ECOLI_1577_K2L4Aabcpp
   H2O [cytosol] + ATP [cytosol] + kdo2lipid4 [cytosol] => ADP [cytosol] + Phosphate [cytosol] + H+ [cytosol] + kdo2lipid4 [periplasm]

336. T_ECOLI_1922_K2L4Atex
   kdo2lipid4 [periplasm] => kdo2-lipid iva [extracellular space]

337. KDO(2)-lipid IV A transport via ABC system (periplasm to extracellular)
   H2O [cytosol] + ATP [cytosol] + kdo2lipid4 [periplasm] => ADP [cytosol] + Phosphate [cytosol] + H+ [cytosol] + kdo2-lipid iva [extracellular space]

338. ijo1366_T_ECOLI_1705_DINStex
   din [extracellular space] <=> din [periplasm]

339. ijo1366_T_ECOLI_1706_DINSt2pp
   H+ [periplasm] + din [periplasm] => H+ [cytosol] + Deoxyinosine [cytosol]

340. ijo1366_T_ECOLI_1427_2AGPA181tipp
   2odec11eg3p [periplasm] => 2-octadec-11-enoyl-sn-glycerol 3-phosphate [cytosol]

341. ijo1366_T_ECOLI_1964_MSO3tex
   mso3 [extracellular space] <=> mso3 [periplasm]

342. ijo1366_T_ECOLI_1593_MSO3abcpp
   H2O [cytosol] + ATP [cytosol] + mso3 [periplasm] => ADP [cytosol] + Phosphate [cytosol] + H+ [cytosol] + mso3 [cytosol]

343. ijo1366_T_ECOLI_1430_2AGPA140tipp
   2tdecg3p [periplasm] => 2-tetradecanoyl-sn-glycerol 3-phosphate [cytosol]

344. ijo1366_T_ECOLI_1925_3PEPTtex
   LalaDgluMdap [extracellular space] <=> LalaDgluMdap [periplasm]

345. ijo1366_ECOLI_1926_3PEPTabcpp_nottransport
   H2O [cytosol] + ATP [cytosol] + LalaDgluMdap [periplasm] => ADP [cytosol] + Phosphate [cytosol] + H+ [cytosol] + L-alanine-D-glutamate-meso-2,6-diaminoheptanedioate [cytosol]

346. ijo1366_T_ECOLI_1781_GALCTNtex
   galctn-D [extracellular space] <=> galctn-D [periplasm]

347. ijo1366_T_ECOLI_1782_GALCTNt2pp
   H+ [periplasm] + galctn-D [periplasm] => H+ [cytosol] + galctn-D [cytosol]

348. ijo1366_T_ECOLI_1700_DGSNtex
   dgsn [extracellular space] <=> Deoxyguanosine [periplasm]

349. ijo1366_T_ECOLI_1701_DGSNt2pp
   H+ [periplasm] + Deoxyguanosine [periplasm] => H+ [cytosol] + Deoxyguanosine [cytosol]

350. ijo1366_T_ECOLI_1906_HDCEAtexi
   hdcea [extracellular space] => hdcea [periplasm]

351. ijo1366_ECOLI_1532_FACOAL161t2pp_nottransport
   ATP [cytosol] + CoA [cytosol] + H+ [periplasm] + hdcea [periplasm] => PPi [cytosol] + AMP [cytosol] + H+ [cytosol] + Hexadecenoyl-CoA (n-C16:1CoA) [cytosol]

352. ijo1366_T_ECOLI_1418_2AGPA120tipp
   2ddecg3p [periplasm] => 2-dodecanoyl-sn-glycerol 3-phosphate [cytosol]

353. ijo1366_T_ECOLI_1838_Htex
   h [extracellular space] <=> H+ [periplasm]

354. ijo1366_T_ECOLI_1416_2AGPG180tipp
   2agpg180 [periplasm] => 2-Acyl-sn-glycero-3-phosphoglycerol (n-C18:0) [cytosol]

355. ijo1366_T_ECOLI_1901_H2Otpp
   H2O [periplasm] <=> H2O [cytosol]

356. T_ECOLI_1374_MPTG
   2 uaagmda [cytosol] => 2 H+ [cytosol] + 2 C03543 [cytosol] + murein5p5p [periplasm]

357. ECOLI_1965_MPTG2_nottransport
   uaagmda [cytosol] + murein5p5p [periplasm] => H+ [cytosol] + C03543 [cytosol] + murein5p5p5p [periplasm]

358. Murein polymerizing transglycosylase 2 (three linked units)
   uaagmda [cytosol] + murein5p5p [periplasm] => H+ [cytosol] + udcpdp [cytosol] + murein5p5p5p [periplasm]

359. ijo1366_T_ECOLI_1802_GLCRtex
   glcr [extracellular space] <=> glcr [periplasm]

360. ijo1366_T_ECOLI_1803_GLCRt2rpp
   H+ [periplasm] + glcr [periplasm] <=> H+ [cytosol] + glcr [cytosol]

361. ijo1366_T_ECOLI_1472_ADOCBLtonex
   H+ [periplasm] + adocbl [extracellular space] => H+ [cytosol] + adocbl [periplasm]

362. ijo1366_T_ECOLI_1473_ADOCBLabcpp
   H2O [cytosol] + ATP [cytosol] + adocbl [periplasm] => ADP [cytosol] + Phosphate [cytosol] + H+ [cytosol] + adocbl [cytosol]

363. ijo1366_T_ECOLI_1385_12DGR161tipp
   12dgr161 [periplasm] => 1,2-Diacyl-sn-glycerol (dihexadec-9-enoyl, n-C16:1) [cytosol]

364. ECOLI_1719_ECA4COLIPAtex_nottransport
   eca4colipa [periplasm] => eca4colipa [extracellular space]

365. ijo1366_T_ECOLI_1610_PE181abcpp
   H2O [cytosol] + ATP [cytosol] + Phosphatidylethanolamine (dioctadec-11-enoyl, n-C18:1) [cytosol] => ADP [cytosol] + Phosphate [cytosol] + H+ [cytosol] + pe181 [periplasm]

366. ijo1366_T_ECOLI_2017_PTRCtex
   ptrc [extracellular space] <=> ptrc [periplasm]

367. ijo1366_T_ECOLI_1629_PTRCabcpp
   H2O [cytosol] + ATP [cytosol] + ptrc [periplasm] => ADP [cytosol] + Phosphate [cytosol] + H+ [cytosol] + Putrescine [cytosol]

368. ijo1366_T_ECOLI_1873_PTRCt2pp
   H+ [periplasm] + ptrc [periplasm] => H+ [cytosol] + Putrescine [cytosol]

369. ijo1366_T_ECOLI_1428_2AGPA180tipp
   2odecg3p [periplasm] => 2-octadecanoyl-sn-glycerol 3-phosphate [cytosol]

370. ijo1366_T_ECOLI_1618_PGP120abcpp
   H2O [cytosol] + ATP [cytosol] + Phosphatidylglycerophosphate (didodecanoyl, n-C12:0) [cytosol] => ADP [cytosol] + Phosphate [cytosol] + H+ [cytosol] + pgp120 [periplasm]

371. ijo1366_T_ECOLI_1439_3UMPtex
   3ump [extracellular space] <=> 3ump [periplasm]

372. ijo1366_T_ECOLI_1820_GLYCtpp
   glyc [cytosol] <=> glyc [periplasm]

373. ijo1366_T_ECOLI_1821_GLYCtex
   glyc [extracellular space] <=> glyc [periplasm]

374. ijo1366_T_ECOLI_1900_H2Otex
   h2o [extracellular space] <=> H2O [periplasm]

375. ijo1366_T_ECOLI_1382_12DGR140tipp
   12dgr140 [periplasm] => 1,2-Diacyl-sn-glycerol (ditetradecanoyl, n-C14:0) [cytosol]

376. ijo1366_T_ECOLI_1745_FEENTERtonex
   H+ [periplasm] + feenter [extracellular space] => H+ [cytosol] + feenter [periplasm]

377. ijo1366_T_ECOLI_1557_FEENTERabcpp
   H2O [cytosol] + ATP [cytosol] + feenter [periplasm] => ADP [cytosol] + Phosphate [cytosol] + H+ [cytosol] + feenter [cytosol]

378. T_ECOLI_1742_FECRMUtpp
   H+ [periplasm] + fecrm-un [cytosol] => H+ [cytosol] + fecrm-un [periplasm]

379. T_ECOLI_1743_FECRMUtex
   H+ [periplasm] + fecrm-un [periplasm] => H+ [cytosol] + fecrm-un [extracellular space]

380. Ferrichrome (minus Fe) secretion (to extracellular)
   H+ [periplasm] + fecrm-un [periplasm] => H+ [cytosol] + fecrm-un [extracellular space]

381. ijo1366_T_ECOLI_2066_URItex
   uri [extracellular space] <=> uri [periplasm]

382. ijo1366_T_ECOLI_1889_URIt2pp
   H+ [periplasm] + uri [periplasm] => H+ [cytosol] + uri [cytosol]

383. ijo1366_T_ECOLI_1890_URIt2rpp
   H+ [periplasm] + uri [periplasm] <=> H+ [cytosol] + uri [cytosol]

384. ijo1366_T_ECOLI_1407_2AGPE160tipp
   2agpe160 [periplasm] => 2-Acyl-sn-glycero-3-phosphoethanolamine (n-C16:0) [cytosol]

385. ijo1366_T_ECOLI_1675_CSNtex
   csn [extracellular space] <=> csn [periplasm]

386. ijo1366_T_ECOLI_1676_CSNt2pp
   H+ [periplasm] + csn [periplasm] => H+ [cytosol] + csn [cytosol]

387. ijo1366_T_ECOLI_1778_GAL1Ptex
   gal1p [extracellular space] <=> gal1p [periplasm]

388. ijo1366_T_ECOLI_1937_MALTtexi
   malt [extracellular space] => Maltose [periplasm]

389. ijo1366_T_ECOLI_1582_MALTabcpp
   H2O [cytosol] + ATP [cytosol] + Maltose [periplasm] => ADP [cytosol] + Phosphate [cytosol] + H+ [cytosol] + Maltose [cytosol]

390. ijo1366_T_ECOLI_1691_DADNtex
   dad-2 [extracellular space] <=> dad-2 [periplasm]

391. ijo1366_T_ECOLI_1692_DADNt2pp
   H+ [periplasm] + dad-2 [periplasm] => H+ [cytosol] + dad-2 [cytosol]

392. ijo1366_T_ECOLI_2025_SKMtex
   skm [extracellular space] <=> skm [periplasm]

393. ijo1366_T_ECOLI_1878_SKMt2pp
   H+ [periplasm] + skm [periplasm] => H+ [cytosol] + skm [cytosol]

394. ijo1366_T_ECOLI_1608_PE161abcpp
   H2O [cytosol] + ATP [cytosol] + Phosphatidylethanolamine (dihexadec-9enoyl, n-C16:1) [cytosol] => ADP [cytosol] + Phosphate [cytosol] + H+ [cytosol] + pe161 [periplasm]

395. ijo1366_T_ECOLI_1702_DHAtex
   dha [extracellular space] <=> dha [periplasm]

396. ijo1366_T_ECOLI_1703_DHAtpp
   dha [periplasm] <=> dha [cytosol]

397. ijo1366_T_ECOLI_1913_IDONtex
   idon-L [extracellular space] <=> idon-L [periplasm]

398. ijo1366_T_ECOLI_1843_IDONt2rpp
   H+ [periplasm] + idon-L [periplasm] <=> H+ [cytosol] + idon-L [cytosol]

399. ijo1366_T_ECOLI_1704_DIMPtex
   dimp [extracellular space] <=> dimp [periplasm]

400. ijo1366_T_ECOLI_1950_METDtex
   met-D [extracellular space] <=> met-D [periplasm]

401. ijo1366_T_ECOLI_1587_METDabcpp
   H2O [cytosol] + ATP [cytosol] + met-D [periplasm] => ADP [cytosol] + Phosphate [cytosol] + H+ [cytosol] + met-D [cytosol]

402. ijo1366_ECOLI_2060_ULA4Ntppi_nottransport
   Undecaprenyl phosphate-4-amino-4-deoxy-L-arabinose [cytosol] => uLa4n [periplasm]

403. ijo1366_T_ECOLI_2044_TMAOtex
   tmao [extracellular space] <=> tmao [periplasm]

404. ijo1366_T_ECOLI_1977_NH4tpp
   nh4 [periplasm] <=> NH3 [cytosol]

405. ijo1366_T_ECOLI_1511_ASCBtex
   ascb-L [extracellular space] <=> ascb-L [periplasm]

406. ijo1366_T_ECOLI_1512_ASCBptspp
   ascb-L [periplasm] + Phosphoenolpyruvate [cytosol] => Pyruvate [cytosol] + L-ascorbate-6-phosphate [cytosol]

407. ijo1366_T_ECOLI_1415_2AGPG161tipp
   2agpg161 [periplasm] => 2-Acyl-sn-glycero-3-phosphoglycerol (n-C16:1) [cytosol]

408. ijo1366_T_ECOLI_2029_SO4tex
   so4 [extracellular space] <=> so4 [periplasm]

409. ijo1366_T_ECOLI_1631_SULabcpp
   H2O [cytosol] + ATP [cytosol] + so4 [periplasm] => ADP [cytosol] + Phosphate [cytosol] + Sulfate [cytosol] + H+ [cytosol]

410. Sulfate transport in via proton symport (periplasm to cytoplasm)
   so4 [periplasm] + H+ [periplasm] => Sulfate [cytosol] + H+ [cytosol]

411. ijo1366_T_ECOLI_2056_UDPACGALtex
   udpacgal [extracellular space] <=> udpacgal [periplasm]

412. ijo1366_T_ECOLI_1994_OCDCEAtexi
   ocdcea [extracellular space] => ocdcea [periplasm]

413. ijo1366_ECOLI_1535_FACOAL181t2pp_nottransport
   ATP [cytosol] + CoA [cytosol] + H+ [periplasm] + ocdcea [periplasm] => PPi [cytosol] + AMP [cytosol] + H+ [cytosol] + Octadecenoyl-CoA (n-C18:1CoA) [cytosol]

414. ijo1366_T_ECOLI_1794_GDPtex
   gdp [extracellular space] <=> gdp [periplasm]

415. ijo1366_ECOLI_1540_COLIPAabcpp_nottransport
   H2O [cytosol] + ATP [cytosol] + Core oligosaccharide lipid A [cytosol] => ADP [cytosol] + Phosphate [cytosol] + H+ [cytosol] + colipa [periplasm]

416. ECOLI_1666_COLIPAtex_nottransport
   colipa [periplasm] => colipa [extracellular space]

417. Core oligosaccharide lipid A transport via ABC system (periplasm to extracellular)
   H2O [cytosol] + ATP [cytosol] + colipa [periplasm] => ADP [cytosol] + Phosphate [cytosol] + H+ [cytosol] + colipa [extracellular space]

418. ijo1366_T_ECOLI_1933_LYStex
   lys-L [extracellular space] <=> lys-L [periplasm]

419. ijo1366_T_ECOLI_1856_LYSt2pp
   lys-L [periplasm] + H+ [periplasm] => L-Lysine [cytosol] + H+ [cytosol]

420. ijo1366_T_ECOLI_1855_LYSt3pp
   L-Lysine [cytosol] + H+ [periplasm] => lys-L [periplasm] + H+ [cytosol]

421. ijo1366_T_ECOLI_1394_CADVtpp
   lys-L [periplasm] + H+ [periplasm] + 15dap [cytosol] => L-Lysine [cytosol] + H+ [cytosol] + 15dap [periplasm]

422. ijo1366_T_ECOLI_1395_DAPtex
   15dap [extracellular space] <=> 15dap [periplasm]

423. ijo1366_T_ECOLI_1581_LYSabcpp
   H2O [cytosol] + ATP [cytosol] + lys-L [periplasm] => ADP [cytosol] + Phosphate [cytosol] + L-Lysine [cytosol] + H+ [cytosol]

424. ijo1366_T_ECOLI_1397_23CCMPtex
   23ccmp [extracellular space] <=> 23ccmp [periplasm]

425. ijo1366_T_ECOLI_1708_DMSOtex
   dmso [extracellular space] <=> DMSO [periplasm]

426. ijo1366_T_ECOLI_1513_ASNtex
   asn-L [extracellular space] <=> asn-L [periplasm]

427. ijo1366_T_ECOLI_1514_ASNabcpp
   H2O [cytosol] + ATP [cytosol] + asn-L [periplasm] => ADP [cytosol] + Phosphate [cytosol] + H+ [cytosol] + L-Asparagine [cytosol]

428. ijo1366_T_ECOLI_1515_ASNt2rpp
   H+ [periplasm] + asn-L [periplasm] <=> H+ [cytosol] + L-Asparagine [cytosol]

429. ijo1366_T_ECOLI_1833_GTPtex
   gtp [extracellular space] <=> gtp [periplasm]

430. ijo1366_T_ECOLI_1710_DOPAtex
   dopa [extracellular space] <=> dopa [periplasm]

431. ijo1366_T_ECOLI_1796_GLCtex
   glc-D [extracellular space] <=> glc-D [periplasm]

432. ijo1366_T_ECOLI_1797_GLCt2pp
   glc-D [periplasm] + H+ [periplasm] => D-Glucose [cytosol] + H+ [cytosol]

433. ijo1366_T_ECOLI_1799_GLCptspp
   glc-D [periplasm] + Phosphoenolpyruvate [cytosol] => Pyruvate [cytosol] + D-glucose-6-phosphate [cytosol]

434. ijo1366_T_ECOLI_1565_GLCabcpp
   H2O [cytosol] + ATP [cytosol] + glc-D [periplasm] => ADP [cytosol] + Phosphate [cytosol] + D-Glucose [cytosol] + H+ [cytosol]

435. ijo1366_T_ECOLI_1396_23CAMPtex
   23camp [extracellular space] <=> 23camp [periplasm]

436. ijo1366_T_ECOLI_1822_GLYC2Ptex
   glyc2p [extracellular space] <=> glyc2p [periplasm]

437. Sn-Glycerol 2-phosphate transport via ABC system (periplasm)
   H2O [cytosol] + ATP [cytosol] + glyc2p [periplasm] => ADP [cytosol] + Phosphate [cytosol] + H+ [cytosol] + Glycerol 2-phosphate; C02979 [cytosol]

438. ijo1366_T_ECOLI_1434_3GMPtex
   3gmp [extracellular space] <=> 3gmp [periplasm]

439. ijo1366_T_ECOLI_1664_COBALT2tex
   cobalt2 [extracellular space] <=> cobalt2 [periplasm]

440. ijo1366_T_ECOLI_1665_COBALT2tpp
   cobalt2 [periplasm] => Co2+ [cytosol]

441. ijo1366_T_ECOLI_1539_COBALT2abcpp
   H2O [cytosol] + ATP [cytosol] + Co2+ [cytosol] => ADP [cytosol] + Phosphate [cytosol] + H+ [cytosol] + cobalt2 [periplasm]

442. ijo1366_T_ECOLI_1663_COBALT2t3pp
   H+ [periplasm] + Co2+ [cytosol] => H+ [cytosol] + cobalt2 [periplasm]

443. ijo1366_T_ECOLI_1381_12DGR120tipp
   12dgr120 [periplasm] => 1,2-Diacyl-sn-glycerol (didodecanoyl, n-C12:0) [cytosol]

444. ijo1366_T_ECOLI_1807_GLNtex
   gln-L [extracellular space] <=> gln-L [periplasm]

445. ijo1366_T_ECOLI_1566_GLNabcpp
   H2O [cytosol] + ATP [cytosol] + gln-L [periplasm] => ADP [cytosol] + Phosphate [cytosol] + L-Glutamine [cytosol] + H+ [cytosol]

446. ijo1366_T_ECOLI_1402_26DAHtex
   26dap-M [extracellular space] <=> 26dap-M [periplasm]

447. ijo1366_T_ECOLI_1403_DAPabcpp
   H2O [cytosol] + ATP [cytosol] + 26dap-M [periplasm] => ADP [cytosol] + Phosphate [cytosol] + H+ [cytosol] + 26dap-M [cytosol]

448. ijo1366_T_ECOLI_1619_PGP140abcpp
   H2O [cytosol] + ATP [cytosol] + Phosphatidylglycerophosphate (ditetradecanoyl, n-C14:0) [cytosol] => ADP [cytosol] + Phosphate [cytosol] + H+ [cytosol] + pgp140 [periplasm]

449. ijo1366_ECOLI_2062_ECAtpp_nottransport
   Undecaprenyl-diphospho N-acetylglucosamine-N-acetylmannosaminuronate-N-acetamido-4,6-dideoxy-D-galactose [cytosol] => unagamuf [periplasm]

450. ijo1366_T_ECOLI_2000_PEAMNtex
   peamn [extracellular space] <=> peamn [periplasm]

451. ijo1366_T_ECOLI_2019_R5Ptex
   r5p [extracellular space] <=> r5p [periplasm]

452. ijo1366_T_ECOLI_1921_Ktex
   k [extracellular space] <=> k [periplasm]

453. ijo1366_T_ECOLI_1849_Kt2pp
   H+ [periplasm] + k [periplasm] => H+ [cytosol] + K+ [cytosol]

454. ijo1366_T_ECOLI_1576_Kabcpp
   H2O [cytosol] + ATP [cytosol] + k [periplasm] => ADP [cytosol] + Phosphate [cytosol] + H+ [cytosol] + K+ [cytosol]

455. ijo1366_T_ECOLI_2061_UMPtex
   ump [extracellular space] <=> ump [periplasm]

456. ijo1366_T_ECOLI_1915_IMPtex
   imp [extracellular space] <=> imp [periplasm]

457. ijo1366_T_ECOLI_1962_MOBDtex
   mobd [extracellular space] <=> mobd [periplasm]

458. ijo1366_T_ECOLI_1592_MOBDabcpp
   H2O [cytosol] + ATP [cytosol] + mobd [periplasm] => ADP [cytosol] + Phosphate [cytosol] + H+ [cytosol] + Molybdate [cytosol]

459. ijo1366_T_ECOLI_1412_2AGPG140tipp
   2agpg140 [periplasm] => 2-Acyl-sn-glycero-3-phosphoglycerol (n-C14:0) [cytosol]

460. ijo1366_T_ECOLI_1951_METtex
   met-L [extracellular space] <=> met-L [periplasm]

461. ijo1366_T_ECOLI_1588_METabcpp
   H2O [cytosol] + ATP [cytosol] + met-L [periplasm] => ADP [cytosol] + Phosphate [cytosol] + L-Methionine [cytosol] + H+ [cytosol]

462. ijo1366_T_ECOLI_2063_URAtex
   ura [extracellular space] <=> ura [periplasm]

463. ijo1366_T_ECOLI_1888_URAt2rpp
   H+ [periplasm] + ura [periplasm] <=> H+ [cytosol] + ura [cytosol]

464. ijo1366_T_ECOLI_1887_URAt2pp
   H+ [periplasm] + ura [periplasm] => H+ [cytosol] + ura [cytosol]

465. ijo1366_T_ECOLI_1917_INSTtex
   inost [extracellular space] <=> inost [periplasm]

466. T_ECOLI_1659_CLtex
   Chloride [extracellular space] <=> C00115 [periplasm]

467. T_ECOLI_1358_CLt3_2pp
   H+ [cytosol] + 2 C00115 [periplasm] => H+ [periplasm] + 2 C00115 [cytosol]

468. ijo1366_T_ECOLI_1432_3AMPtex
   3amp [extracellular space] <=> 3amp [periplasm]

469. ijo1366_T_ECOLI_1902_H2O2tex
   h2o2 [extracellular space] <=> h2o2 [periplasm]

470. ijo1366_T_ECOLI_1388_12PPDRtex
   12ppd-R [extracellular space] <=> 12ppd-R [periplasm]

471. ijo1366_T_ECOLI_1389_12PPDRtpp
   12ppd-R [periplasm] <=> 12ppd-R [cytosol]

472. ijo1366_T_ECOLI_1613_PG141abcpp
   H2O [cytosol] + ATP [cytosol] + Phosphatidylglycerol (ditetradec-7-enoyl, n-C14:1) [cytosol] => ADP [cytosol] + Phosphate [cytosol] + H+ [cytosol] + pg141 [periplasm]

473. ijo1366_T_ECOLI_1770_G3PGtex
   g3pg [extracellular space] <=> g3pg [periplasm]

474. ijo1366_T_ECOLI_1561_G3PGabcpp
   H2O [cytosol] + ATP [cytosol] + g3pg [periplasm] => ADP [cytosol] + Phosphate [cytosol] + H+ [cytosol] + Glycerophosphoglycerol [cytosol]

475. T_ECOLI_1049_DM_HMFURN
   4-hydroxy-5-methyl-3(2H)-furanone [cytosol] => 4-hydroxy-5-methyl-3(2H)-furanone [extracellular space]

476. ijo1366_T_ECOLI_1602_PA180abcpp
   H2O [cytosol] + ATP [cytosol] + 1,2-dioctadecanoyl-sn-glycerol 3-phosphate [cytosol] => ADP [cytosol] + Phosphate [cytosol] + H+ [cytosol] + pa180 [periplasm]

477. ijo1366_T_ECOLI_1974_NACtex
   nac [extracellular space] <=> nac [periplasm]

478. ijo1366_T_ECOLI_1975_NACtpp
   nac [periplasm] => Niacin [cytosol]

479. ijo1366_T_ECOLI_2030_SPMDtex
   spmd [extracellular space] <=> spmd [periplasm]

480. ijo1366_T_ECOLI_1632_SPMDabcpp
   H2O [cytosol] + ATP [cytosol] + spmd [periplasm] => ADP [cytosol] + Phosphate [cytosol] + H+ [cytosol] + Spermidine [cytosol]

481. Spermidine transport out via proton antiport (periplasm)
   H+ [periplasm] + Spermidine [cytosol] => H+ [cytosol] + spmd [periplasm]

482. ijo1366_T_ECOLI_2051_TYMtex
   tym [extracellular space] <=> tym [periplasm]

483. ijo1366_T_ECOLI_1667_CPGNUtpp
   H+ [periplasm] + cpgn-un [cytosol] => H+ [cytosol] + cpgn-un [periplasm]

484. ijo1366_T_ECOLI_1668_CPGNUtex
   H+ [periplasm] + cpgn-un [periplasm] => H+ [cytosol] + cpgn-un [extracellular space]

485. ijo1366_T_ECOLI_1696_DCYTtex
   dcyt [extracellular space] <=> dcyt [periplasm]

486. ijo1366_T_ECOLI_1697_DCYTt2pp
   H+ [periplasm] + dcyt [periplasm] => H+ [cytosol] + Deoxycytidine [cytosol]

487. ijo1366_T_ECOLI_1383_12DGR141tipp
   12dgr141 [periplasm] => 1,2-Diacyl-sn-glycerol (ditetradec-7-enoyl, n-C14:1) [cytosol]

488. ijo1366_T_ECOLI_2011_PPPNtex
   pppn [extracellular space] <=> Phenylpropanoate [periplasm]

489. ijo1366_T_ECOLI_1870_PPPNt2rpp
   H+ [periplasm] + Phenylpropanoate [periplasm] <=> H+ [cytosol] + Phenylpropanoate [cytosol]

490. ijo1366_T_ECOLI_1791_GAMAN6Ptex
   gam6p [extracellular space] <=> gam6p [periplasm]

491. ijo1366_T_ECOLI_1792_GAM6Pt6_2pp
   2 Phosphate [cytosol] + gam6p [periplasm] => 2 Phosphate [periplasm] + gam6p [cytosol]

492. ijo1366_T_ECOLI_1646_CA2t3pp
   Ca2+ [cytosol] + H+ [periplasm] => ca2 [periplasm] + H+ [cytosol]

493. ijo1366_T_ECOLI_1738_FE3DHBZStonex
   H+ [periplasm] + fe3dhbzs [extracellular space] => H+ [cytosol] + fe3dhbzs [periplasm]

494. ijo1366_T_ECOLI_1554_FE3DHBZSabcpp
   H2O [cytosol] + ATP [cytosol] + fe3dhbzs [periplasm] => ADP [cytosol] + Phosphate [cytosol] + H+ [cytosol] + fe3dhbzs [cytosol]

495. ijo1366_T_ECOLI_1956_MINOHPtexi
   minohp [extracellular space] => minohp [periplasm]

496. ijo1366_T_ECOLI_2049_TTDCEAtexi
   ttdcea [extracellular space] => ttdcea [periplasm]

497. ijo1366_ECOLI_1538_FACOAL141t2pp_nottransport
   ATP [cytosol] + CoA [cytosol] + H+ [periplasm] + ttdcea [periplasm] => PPi [cytosol] + AMP [cytosol] + H+ [cytosol] + Tetradecenoyl-CoA (n-C14:1CoA) [cytosol]

498. ijo1366_T_ECOLI_2024_SERtex
   ser-L [extracellular space] <=> ser-L [periplasm]

499. ijo1366_T_ECOLI_1795_GLCtexi
   glc-D [extracellular space] => glc-D [periplasm]

500. ijo1366_T_ECOLI_2048_TTDCAtexi
   ttdca [extracellular space] => ttdca [periplasm]

501. ijo1366_ECOLI_1537_FACOAL140t2pp_nottransport
   ATP [cytosol] + CoA [cytosol] + H+ [periplasm] + ttdca [periplasm] => PPi [cytosol] + AMP [cytosol] + H+ [cytosol] + tdcoa [cytosol]

502. ijo1366_T_ECOLI_1695_DCMPtex
   dcmp [extracellular space] <=> dcmp [periplasm]

503. ijo1366_T_ECOLI_1624_PGP181abcpp
   H2O [cytosol] + ATP [cytosol] + Phosphatidylglycerophosphate (dioctadec-11-enoyl, n-C18:1) [cytosol] => ADP [cytosol] + Phosphate [cytosol] + H+ [cytosol] + pgp181 [periplasm]

504. ijo1366_T_ECOLI_1949_MELIBtex
   melib [extracellular space] <=> melib [periplasm]

505. ijo1366_T_ECOLI_1859_MELIBt2pp
   H+ [periplasm] + melib [periplasm] => H+ [cytosol] + melib [cytosol]

506. ijo1366_T_ECOLI_1858_MELIBt3ipp
   H+ [periplasm] + melib [cytosol] => H+ [cytosol] + melib [periplasm]

507. ijo1366_T_ECOLI_1607_PE160abcpp
   H2O [cytosol] + ATP [cytosol] + Phosphatidylethanolamine (dihexadecanoyl, n-C16:0) [cytosol] => ADP [cytosol] + Phosphate [cytosol] + H+ [cytosol] + pe160 [periplasm]

508. ijo1366_T_ECOLI_1905_HDCAtexi
   hdca [extracellular space] => hdca [periplasm]

509. ijo1366_ECOLI_1531_FACOAL160t2pp_nottransport
   ATP [cytosol] + CoA [cytosol] + H+ [periplasm] + hdca [periplasm] => PPi [cytosol] + AMP [cytosol] + H+ [cytosol] + Palmitoyl-CoA [cytosol]

510. ijo1366_T_ECOLI_1920_ISETACtex
   isetac [extracellular space] <=> isetac [periplasm]

511. ijo1366_T_ECOLI_1575_ISETACabcpp
   H2O [cytosol] + ATP [cytosol] + isetac [periplasm] => ADP [cytosol] + Phosphate [cytosol] + H+ [cytosol] + isetac [cytosol]

512. ijo1366_T_ECOLI_1942_MALTTTRtexi
   maltttr [extracellular space] => maltttr [periplasm]

513. ijo1366_T_ECOLI_1586_MALTTTRabcpp
   H2O [cytosol] + ATP [cytosol] + maltttr [periplasm] => ADP [cytosol] + Phosphate [cytosol] + H+ [cytosol] + maltttr [cytosol]

514. T_ECOLI_1746_FEOXAMUtpp
   H+ [periplasm] + feoxam-un [cytosol] => H+ [cytosol] + feoxam-un [periplasm]

515. T_ECOLI_1747_FEOXAMUtex
   H+ [periplasm] + feoxam-un [periplasm] => H+ [cytosol] + feoxam-un [extracellular space]

516. Ferroxamine (minus Fe3) secretion (to extracellular)
   H+ [periplasm] + feoxam-un [periplasm] => H+ [cytosol] + feoxam-un [extracellular space]

517. ijo1366_T_ECOLI_1995_OCTAtex
   octanoate [extracellular space] <=> octa [periplasm]

518. ijo1366_ECOLI_1536_FACOAL80t2pp_nottransport
   ATP [cytosol] + CoA [cytosol] + H+ [periplasm] + octa [periplasm] => PPi [cytosol] + AMP [cytosol] + H+ [cytosol] + occoa [cytosol]

519. ijo1366_T_ECOLI_1494_AMPtex
   amp [extracellular space] <=> amp [periplasm]

520. ijo1366_T_ECOLI_1717_DURItex
   duri [extracellular space] <=> duri [periplasm]

521. ijo1366_T_ECOLI_1718_DURIt2pp
   H+ [periplasm] + duri [periplasm] => H+ [cytosol] + Deoxyuridine [cytosol]

522. ijo1366_T_ECOLI_2020_RIBtex
   rib-D [extracellular space] <=> rib-D [periplasm]

523. ijo1366_T_ECOLI_1630_RIBabcpp
   H2O [cytosol] + ATP [cytosol] + rib-D [periplasm] => ADP [cytosol] + Phosphate [cytosol] + H+ [cytosol] + rib-D [cytosol]

524. ijo1366_T_ECOLI_1370_THD2pp
   NADH [cytosol] + NADP [cytosol] + 2 H+ [periplasm] => NAD [cytosol] + NADPH [cytosol] + 2 H+ [cytosol]

525. ijo1366_T_ECOLI_1480_BALAtex
   ala-B [extracellular space] <=> ala-B [periplasm]

526. ijo1366_T_ECOLI_1481_BALAt2pp
   H+ [periplasm] + ala-B [periplasm] => H+ [cytosol] + ala-B [cytosol]

527. ijo1366_T_ECOLI_2058_UDPGALtex
   udpgal [extracellular space] <=> udpgal [periplasm]

528. ijo1366_T_ECOLI_1444_5DGLCNtex
   5dglcn [extracellular space] <=> 5dglcn [periplasm]

529. ijo1366_T_ECOLI_1445_5DGLCNt2rpp
   H+ [periplasm] + 5dglcn [periplasm] <=> H+ [cytosol] + 5dglcn [cytosol]

530. ijo1366_T_ECOLI_1952_METSOX2tex
   metsox-R-L [extracellular space] <=> metsox-R-L [periplasm]